Inositol phosphate metabolism in an organism or community that the file does not name
Subsystem of SRR9206118.asm1 (Gibbons-Lab/2021_microbiome_course_data), a genome-scale metabolic model of an organism or community that the file does not name. It holds 3 reactions and 3 genes.
The model file names no subsystems; reactions are grouped by the subsystem or pathway that their identifiers have in BiGG, VMH, KEGG or MetaCyc, so a group may be only a fragment of its pathway.

- D-Glucose 6-phosphate → 1D-myo-Inositol 1-phosphate in the cytosol. Myo Inositol 1 phosphate synthase (EC 5.5.1.4), encoded by k141_104_17 or k141_18_55. MetaNetX MNXR101571.
- D-Glucose 6-phosphate ⇌ 1D-myo-Inositol 3-phosphate in the cytosol. 1D-myo-inositol-3-phosphate lyase (isomerizing) (EC 5.5.1.4), encoded by k141_18_55. Rhea 10716, 10717; KEGG R07324; MetaNetX MNXR101575.
- H2O + 1D-myo-Inositol 3-phosphate → Myo-Inositol + Phosphate in the cytosol. 1D-myo-Inositol 3-phosphate phosphohydrolase (EC 3.1.3.25), encoded by k141_162_2. Rhea 30739, 30740; KEGG R01187; MetaNetX MNXR101574.

Genes: k141_104_17, k141_18_55, k141_162_2